Cardiolipin Biosynthesis CL(15:1(11Z)/15:1(11Z)/18:0/24:1(11Z)) (PW011881)

Organism: Saccharomyces cerevisiae S288C
Source: YMDB

Proteins
Probable 1-acyl-sn-glycerol-3-phosphate acyltransferase (SLC1, YDL052C, P33333); Glycerol-3-phosphate O-acyltransferase 1 (GPT1, YBL011W, P32784); Glycerol-3-phosphate O-acyltransferase 2 (GPT2, YKR067W, P36148); Lysophospholipid acyltransferase (ALE1, YOR175C, Q08548); CDP-diacylglycerol--glycerol-3-phosphate 3-phosphatidyltransferase (PGS1, YCL004W, P25578); Phosphatidate cytidylyltransferase (CDS1, YBR029C, P38221); Cardiolipin synthase (CRD1, YDL142C, Q07560); Lipase 5 (TGL5, YOR081C, Q12043); Lipase 4 (TGL4, YKR089C, P36165); Phosphatidylglycerophosphatase GEP4, mitochondrial (GEP4, YHR100C, P38812); Taz1p (N1NWI7); Cld1p (N1P9W4); Mitochondrial distribution and morphology protein 35 (MDM35, YKL053C-A, O60200); Mitochondrial distribution and morphology protein 10 (MDM10, YAL010C, P18409); Maintenance of mitochondrial morphology protein 1 (MMM1, YLL006W, P41800); Mitochondrial distribution and morphology protein 34 (MDM34, YGL219C, P53083); Phosphatidate cytidylyltransferase, mitochondrial (TAM41, YGR046W, P53230); Protein UPS1, mitochondrial (UPS1, YLR193C, Q05776); Lysophosphatidic acid:oleoyl-CoA acyltransferase 1 (LOA1, YPR139C, Q06508); Mitochondrial distribution and morphology protein 12 (MDM12, YOL009C, Q92328)

Metabolites
Coenzyme A; Glycerol 3-phosphate; Pyrophosphate; LPA(16:0/0:0); Cytidine triphosphate; Palmityl-CoA; Dihydroxyacetone phosphate; Cytidine monophosphate; NADPH; NADP; hexadec-2-enoyl-CoA; palmitoyl-CoA; hydron; water; phosphate; PA(16:0/16:1(9Z)); CL(15:1(11Z)/15:1(11Z)/18:0/24:1(11Z)); 1-MLCL(0:0/16:0/16:0/16:0); 2-MLCL(16:0/16:0/16:0/0:0); CDP-DG(15:1(11Z)/15:1(11Z)); CDP-DG(18:0/24:1(11Z)); PA(15:1(11Z)/15:1(11Z)); PGP(15:1(11Z)/15:1(11Z)); PG(15:1(11Z)/15:1(11Z)); Glycerone phosphate

Reactions of these enzymes among the pathway's metabolites
1. PA(15:1(11Z)/15:1(11Z)) + Hydrogen Ion + Cytidine triphosphate => Pyrophosphate + CDP-DG(15:1(11Z)/15:1(11Z)); enzyme: Phosphatidate cytidylyltransferase (CDS1), Phosphatidate cytidylyltransferase, mitochondrial (TAM41)
2. CDP-DG(15:1(11Z)/15:1(11Z)) + Glycerol 3-phosphate => PGP(15:1(11Z)/15:1(11Z)) + Hydrogen Ion + Cytidine monophosphate; enzyme: CDP-diacylglycerol--glycerol-3-phosphate 3-phosphatidyltransferase (PGS1)
3. PGP(15:1(11Z)/15:1(11Z)) + Water => Phosphate + PG(15:1(11Z)/15:1(11Z)); enzyme: Phosphatidylglycerophosphatase GEP4, mitochondrial (GEP4)
4. PG(15:1(11Z)/15:1(11Z)) + CDP-DG(18:0/24:1(11Z)) => Cytidine monophosphate + Hydrogen Ion + CL(15:1(11Z)/15:1(11Z)/18:0/24:1(11Z)); enzyme: Cardiolipin synthase (CRD1)
5. CL(15:1(11Z)/15:1(11Z)/18:0/24:1(11Z)) => 1-MLCL(0:0/16:0/16:0/16:0); enzyme: Cld1p (N1P9W4)
6. 2-MLCL(16:0/16:0/16:0/0:0) => CL(15:1(11Z)/15:1(11Z)/18:0/24:1(11Z)); enzyme: Taz1p (N1NWI7)